Sulfur metabolism in Clostridium sp. MD294
Subsystem of 97138.0 (lanl/friendlyNets), a genome-scale metabolic model of Clostridium sp. MD294. It holds 3 reactions and 1 gene.
The model file names no subsystems; reactions are grouped by the subsystem or pathway that their identifiers have in BiGG, VMH, KEGG or MetaCyc, so a group may be only a fragment of its pathway.

- 3-phosphoadenylylsulfate + trdrd → Adenosine 3-5-bisphosphate + H+ + Sulfite + trdox in the cytosol. adenosine 3',5'-bisphosphate,sulfite:oxidized-thioredoxin oxidoreductase (3'-phosphoadenosine-5'-phosphosulfate -forming) (EC 1.8.4.8), encoded by USF29421.1.
- 2 Cytochrome c3+ + H2S → S + H+ + 2 Cytochrome c2+ in the cytosol. hydrogen-sulfide:flavocytochrome c oxidoreductase (EC 1.8.2.3), no gene assigned.
- 5 H2O + 8 Cytochrome c3+ + H2S2O3 → 2 Sulfate + 11 H+ + 8 Cytochrome c2+ in the cytosol. rxn40040_c0, no gene assigned.